One subsystem of Mada106 (Talon-Jost/SynCom), a genome-scale metabolic model of an organism or community that the file does not name: 34 reactions and 19 genes.

1. L-Glutamate:NAD+ oxidoreductase (deaminating), EC 1.4.1.3
   H2O + NAD + L-Glutamate ⇌ H+ + NH3 + NADH + 2-Oxoglutarate  (cytosol)
   Genes: gnl_DSMZ_unitig_0_quiver_consensus_150228_151556

2. (S)-alpha-hydroxyglutarate dehydrogenase, EC 1.1.1.399
   NAD + (S)-2-Hydroxyglutarate ⇌ H+ + NADH + 2-Oxoglutarate  (cytosol)
   Genes: gnl_DSMZ_unitig_0_quiver_consensus_2471400_2472590

3. rxn11732, EC 1.1.1.399
   NAD + 2-Hydroxyglutarate ⇌ H+ + NADH + 2-Oxoglutarate  (cytosol)
   Genes: gnl_DSMZ_unitig_0_quiver_consensus_2471400_2472590

4. KETOGLUTREDUCT-RXN, EC 1.1.1.399
   NAD + (R)-2-Hydroxyglutarate ⇌ H+ + NADH + 2-Oxoglutarate  (cytosol)
   Genes: gnl_DSMZ_unitig_0_quiver_consensus_2471400_2472590

5. (S)-3-Hydroxybutanoyl-CoA:NAD+ oxidoreductase, EC 1.1.1.35
   NAD + (S)-3-Hydroxybutyryl-CoA ⇌ H+ + NADH + Acetoacetyl-CoA  (cytosol)
   Genes: gnl_DSMZ_unitig_0_quiver_consensus_41105_43258

6. Acetyl-CoA:acetyl-CoA C-acetyltransferase, EC 2.3.1.16, 2.3.1.9
   2 Acetyl-CoA ⇌ CoA + Acetoacetyl-CoA  (cytosol)
   Genes: gnl_DSMZ_unitig_0_quiver_consensus_106268_105099 or gnl_DSMZ_unitig_0_quiver_consensus_1413812_1412655 or gnl_DSMZ_unitig_0_quiver_consensus_1456255_1457439 or gnl_DSMZ_unitig_0_quiver_consensus_39862_41064 or gnl_DSMZ_unitig_0_quiver_consensus_507328_508515

7. Acetoacetyl-CoA:acetate CoA-transferase, EC 2.8.3.1, 2.8.3.8
   Acetate + Acetoacetyl-CoA ⇌ Acetyl-CoA + Acetoacetate  (cytosol)
   Genes: gnl_DSMZ_unitig_0_quiver_consensus_2292924_2293712 and gnl_DSMZ_unitig_0_quiver_consensus_2293747_2294373

8. butanoyl-CoA:acetyl-CoA C-butanoyltransferase, EC 2.3.1.9, 2.3.1.16
   Acetyl-CoA + Butyryl-CoA ⇌ CoA + 3-Oxohexanoyl-CoA  (cytosol)
   Genes: gnl_DSMZ_unitig_0_quiver_consensus_1456255_1457514 or gnl_DSMZ_unitig_0_quiver_consensus_2229361_2230407

9. (S)-Hydroxyhexanoyl-CoA:NAD+ oxidoreductase, EC 1.1.1.35
   NAD + (S)-Hydroxyhexanoyl-CoA ⇌ H+ + NADH + 3-Oxohexanoyl-CoA  (cytosol)
   Genes: gnl_DSMZ_unitig_0_quiver_consensus_41105_43258

10. Butanoyl-CoA:acetate CoA-transferase, EC 2.8.3.1, 2.8.3.8
   Acetate + Butyryl-CoA ⇌ Acetyl-CoA + Butyrate  (cytosol)
   Genes: gnl_DSMZ_unitig_0_quiver_consensus_2292924_2293712 and gnl_DSMZ_unitig_0_quiver_consensus_2293747_2294373

11. 3-hydroxy-5-oxohexanoyl-CoA:acetate CoA-transferase, EC 2.8.3.1, 2.8.3.8
   H+ + Acetyl-CoA + 3-Hydroxy-5-oxohexanoate ⇌ Acetate + 3-Hydroxy-5-oxohexanoyl-CoA  (cytosol)
   Genes: gnl_DSMZ_unitig_0_quiver_consensus_2292924_2293712 and gnl_DSMZ_unitig_0_quiver_consensus_2293747_2294373

12. Acyl-CoA:acetate CoA-transferase, EC 2.8.3.1, 2.8.3.8
   Acetate + Acyl-CoA → H+ + Acetyl-CoA + Alkanate  (cytosol)
   Genes: gnl_DSMZ_unitig_0_quiver_consensus_2292924_2293712 and gnl_DSMZ_unitig_0_quiver_consensus_2293747_2294373

13. Acetyl-CoA:hexanoate-CoA transferase, EC 2.8.3.1, 2.8.3.8
   Acetyl-CoA + Hexanoate ⇌ Acetate + Hexanoyl-CoA  (cytosol)
   Genes: gnl_DSMZ_unitig_0_quiver_consensus_2292924_2293712 and gnl_DSMZ_unitig_0_quiver_consensus_2293747_2294373

14. (S)-3-Hydroxybutanoyl-CoA hydro-lyase, EC 4.2.1.55
   (S)-3-Hydroxybutyryl-CoA ⇌ H2O + Crotonyl-CoA  (cytosol)
   Genes: gnl_DSMZ_unitig_0_quiver_consensus_875199_875924

15. (3R)-3-Hydroxybutanoyl-CoA hydro-lyase, EC 4.2.1.55
   (R)-3-Hydroxybutanoyl-CoA ⇌ H2O + Crotonyl-CoA  (cytosol)
   Genes: gnl_DSMZ_unitig_0_quiver_consensus_875199_875924

16. rxn03874, EC 4.2.1.55
   H2O + H+ + Crotonyl-CoA ⇌ 3-Hydroxybutanoyl-CoA  (cytosol)
   Genes: gnl_DSMZ_unitig_0_quiver_consensus_875199_875924

17. Butyryl-CoA dehydrogenase (Etf complex), EC 1.3.1.109
   2 NADH + Crotonyl-CoA + 2 Oxidizedferredoxin → 2 NAD + Butyryl-CoA + 2 Reducedferredoxin  (cytosol)
   Genes: gnl_DSMZ_unitig_0_quiver_consensus_2143555_2142407 or gnl_DSMZ_unitig_0_quiver_consensus_2304169_2303027 or gnl_DSMZ_unitig_0_quiver_consensus_2328967_2327798 or gnl_DSMZ_unitig_0_quiver_consensus_334719_333613 or gnl_DSMZ_unitig_0_quiver_consensus_44310_45413 or gnl_DSMZ_unitig_0_quiver_consensus_690165_691319

18. (S)-3-Hydroxyhexadecanoyl-CoA:NAD+ oxidoreductase, EC 1.1.1.35
   NAD + (S)-3-Hydroxyhexadecanoyl-CoA ⇌ H+ + NADH + 3-Oxopalmitoyl-CoA  (cytosol)
   Genes: gnl_DSMZ_unitig_0_quiver_consensus_41105_43258

19. (S)-3-Hydroxydodecanoyl-CoA:NAD+ oxidoreductase, EC 1.1.1.35
   NAD + (S)-3-Hydroxydodecanoyl-CoA ⇌ H+ + NADH + 3-Oxododecanoyl-CoA  (cytosol)
   Genes: gnl_DSMZ_unitig_0_quiver_consensus_41105_43258

20. (S)-Hydroxydecanoyl-CoA:NAD+ oxidoreductase, EC 1.1.1.35
   NAD + (S)-Hydroxydecanoyl-CoA ⇌ H+ + NADH + 3-Oxodecanoyl-CoA  (cytosol)
   Genes: gnl_DSMZ_unitig_0_quiver_consensus_41105_43258

21. (S)-Hydroxyoctanoyl-CoA:NAD+ oxidoreductase, EC 1.1.1.35
   NAD + (S)-Hydroxyoctanoyl-CoA ⇌ H+ + NADH + 3-Oxooctanoyl-CoA  (cytosol)
   Genes: gnl_DSMZ_unitig_0_quiver_consensus_41105_43258

22. 3alpha,7alpha,24-trihydroxy-5beta-cholestanoyl-CoA:NAD+ oxidoreductase, EC 1.1.1.35
   NAD + 3alpha,7alpha,24-Trihydroxy-5beta-cholestanoyl-CoA ⇌ H+ + NADH + 3alpha,7alpha-Dihydroxy-5beta-24-oxocholestanoyl-CoA  (cytosol)
   Genes: gnl_DSMZ_unitig_0_quiver_consensus_41105_43258

23. 3alpha,7alpha,12alpha,24-tetrahydroxy-5beta-cholestanoyl-CoA:NAD+ oxidoreductase, EC 1.1.1.35
   NAD + 3alpha,7alpha,12alpha,24-Tetrahydroxy-5beta-cholestanoyl-CoA ⇌ H+ + NADH + 3alpha,7alpha,12alpha-Trihydroxy-5beta-24-oxocholestanoyl-CoA  (cytosol)
   Genes: gnl_DSMZ_unitig_0_quiver_consensus_41105_43258

24. 3alpha,7alpha,12alpha,24-tetrahydroxy-5beta-cholestanoyl-CoA:NAD+ oxidoreductase, EC 1.1.1.35
   NAD + (24R,25R)-3alpha,7alpha,12alpha,24-Tetrahydroxy-5beta-cholestan-26- oyl-CoA ⇌ H+ + NADH + 3alpha,7alpha,12alpha-Trihydroxy-5beta-24-oxocholestanoyl-CoA  (cytosol)
   Genes: gnl_DSMZ_unitig_0_quiver_consensus_41105_43258

25. (3S)-3-Hydroxyacyl-CoA:NAD+ oxidoreductase, EC 1.1.1.35
   NAD + (Hydroxymethylphenyl)succinyl-CoA ⇌ H+ + NADH + Benzoylsuccinyl-CoA  (cytosol)
   Genes: gnl_DSMZ_unitig_0_quiver_consensus_41105_43258

26. (S)-3-hydroxyacyl-CoA:NAD+ oxidoreductase, EC 1.1.1.35
   H+ + NADH + 3-Oxoadipyl-CoA → NAD + (3S)-3-Hydroxyadipyl-CoA  (cytosol)
   Genes: gnl_DSMZ_unitig_0_quiver_consensus_41105_43258

27. (3S)-3-Hydroxyacyl-CoA:NAD+ oxidoreductase, EC 1.1.1.35
   NAD + (S)-3-Hydroxyacyl-CoA ⇌ H+ + NADH + 3-Oxoacyl-CoA  (cytosol)
   Genes: gnl_DSMZ_unitig_0_quiver_consensus_41105_43258

28. (S)-3-Hydroxytetradecanoyl-CoA:NAD+ oxidoreductase, EC 1.1.1.35
   H+ + NADH + 3-Oxotetradecanoyl-CoA → NAD + (S)-3-Hydroxytetradecanoyl-CoA  (cytosol)
   Genes: gnl_DSMZ_unitig_0_quiver_consensus_41105_43258

29. rxn07680, EC 1.1.1.35
   NAD + 3-Hydroxy-OPC8-CoA ⇌ H+ + NADH + 3-Oxo-OPC8-CoA  (cytosol)
   Genes: gnl_DSMZ_unitig_0_quiver_consensus_41105_43258

30. rxn07684, EC 1.1.1.35
   NAD + 3-Hydroxy-OPC6-CoA ⇌ H+ + NADH + 3-Oxo-OPC6-CoA  (cytosol)
   Genes: gnl_DSMZ_unitig_0_quiver_consensus_41105_43258

31. rxn07688, EC 1.1.1.35
   NAD + 3-Hydroxy-OPC4-CoA ⇌ H+ + NADH + 3-Oxo-OPC4-CoA  (cytosol)
   Genes: gnl_DSMZ_unitig_0_quiver_consensus_41105_43258

32. 3-hydroxy-5-methylhex-4-enoyl-CoA:NAD+ oxidoreductase, EC 1.1.1.35
   NAD + 3-Hydroxy-5-methylhex-4-enoyl-CoA ⇌ H+ + NADH + 5-Methyl-3-oxo-4-hexenoyl-CoA  (cytosol)
   Genes: gnl_DSMZ_unitig_0_quiver_consensus_41105_43258

33. 3-hydroxyacyl-CoA dehydrogenase (3-oxooctadecanoyl-CoA), EC 1.1.1.35
   NAD + (S)-3-Hydroxyoctadecanoyl-CoA → H+ + NADH + 3-Oxostearoyl-CoA  (cytosol)
   Genes: gnl_DSMZ_unitig_0_quiver_consensus_41105_43258

34. 3-Hydroxy-2-methylpropanoate:NAD+ oxidoreductase, EC 1.1.1.35
   NAD + (2R)-3-hydroxy-2-methylpropanoate ⇌ H+ + NADH + (2S)-2-methyl-3-oxopropanoate  (cytosol)
   Genes: gnl_DSMZ_unitig_0_quiver_consensus_41105_43258

Subsystem: L-glutamate degradation V (via hydroxyglutarate)